One subsystem of 76123.5 (emmamglass/Bacterial_Pathogens_GENRE_Database), a genome-scale metabolic model of Hoylesella enoeca: 3 reactions and 9 genes.
The model file names no subsystems; reactions are grouped by the subsystem or pathway that their identifiers have in BiGG, VMH, KEGG or MetaCyc, so a group may be only a fragment of its pathway.
Identifiers like lrs:PX52LOC_03356 are KEGG genes, often of other species, which seem to stand in for this genome's matching genes.

1. R06099, EC 3.2.1.23
   LacCer + H2O ⇌ alpha-D-Galactose + Glucocerebroside  (cytosol)
   Genes: lrs:PX52LOC_03356 or alus:STSP2_02529 or peo:AS203_11800 or chg:AXF12_02495 or pbk:Back11_57910 or peo:AS203_11260

2. Sulfatide sulfohydrolase, EC 3.1.6.1, 3.1.6.8
   Sulfatide + H2O ⇌ Sulfate + H+ + Cerebroside  (cytosol)
   Genes: btho:Btheta7330_04967

3. Acylneuraminyl hydrolase, EC 3.2.1.18
   Cerebroside + 5-acetamido-3,5-dideoxy-D-glycero-beta-D-galacto-non-2-ulopyranosonate ⇌ GM4 + H2O  (cytosol)
   Genes: grw:FTO74_06220 or peo:AS203_07660

Genes: lrs:PX52LOC_03356, alus:STSP2_02529, peo:AS203_11800, chg:AXF12_02495, pbk:Back11_57910, peo:AS203_11260, grw:FTO74_06220, peo:AS203_07660, btho:Btheta7330_04967

Subsystem: Sphingolipid metabolism